Riboflavin metabolism in Methanobacterium sp. (strain AL-21)
Subsystem of Path2Models BMID000000141961, a genome-scale metabolic model of Methanobacterium sp. (strain AL-21). It holds 13 reactions and 25 genes.
The model assigns no subsystems; reactions are grouped by the KEGG pathway of their KEGG reaction, so a group may be only a fragment of its pathway. Arrows are two-way because the pipeline did not curate directions.

- H(+) + CDP + flavin mononucleotide ⇌ riboflavin + CTP(3-) in the intracellular. CTP:riboflavin 5'-phosphotransferase (EC 2.7.1.161), encoded by Metbo_0045 or MetaCyc_GI5U_46_MONOMER.
- H(+) + riboflavin + 5-amino-6-(D-ribitylamino)uracil ⇌ H(+) + 2 6,7-dimethyl-8-(1-D-ribityl)lumazine in the intracellular. 6,7-Dimethyl-8-(1-D-ribityl)lumazine:6,7-dimethyl-8-(1-D-ribityl)lumazine 2,3-butanediyltransferase (EC 2.5.1.9), encoded by Metbo_2194 or MetaCyc_GI5U_177_MONOMER or MetaCyc_GI5U_2235_MONOMER.
- H(+) + 6,7-dimethyl-8-(1-D-ribityl)lumazine + 2 H2O + phosphate ⇌ H(+) + 1-deoxy-L-glycero-tetrulose 4-phosphate + 5-amino-6-(D-ribitylamino)uracil in the intracellular. 5-amino-6-(D-ribitylamino)uracil butanedionetransferase (EC 2.5.1.78, 2.5.1.9), encoded by Metbo_0173 or MetaCyc_GI5U_177_MONOMER.
- 5-amino-6-(D-ribitylamino)uracil + phosphate ⇌ 5-amino-6-(5-phospho-D-ribitylamino)uracil + H2O in the intracellular. R07280 (EC 3.1.3.-), no gene assigned.
- H(+) + 5-amino-6-(5-phospho-D-ribosylamino)uracil + NADPH ⇌ 5-amino-6-(5-phospho-D-ribitylamino)uracil + NADP(+) in the intracellular. 5-amino-6-(5-phosphoribitylamino)uracil:NADP+ 1'-oxidoreductase (EC 1.1.1.193), encoded by MetaCyc_GI5U_247_MONOMER or MetaCyc_GI5U_2166_MONOMER.
- H(+) + NADPH + 2,5-diamino-4-hydroxy-6-(5-phosphonatoribosylamino)pyrimidine(3-) ⇌ 2,5-diamino-6-(1-D-ribitylamino)pyrimidin-4(3H)-one 5'-phosphate + NADP(+) in the intracellular. 2,5-diamino-6-(5-phospho-D-ribitylamino)pyrimidin-4(3H)-one:NADP+ 1'-oxidoreductase (EC 1.1.1.302), encoded by Metbo_0239 or Metbo_2125.
- H(+) + NADH(2-) + 2,5-diamino-4-hydroxy-6-(5-phosphonatoribosylamino)pyrimidine(3-) ⇌ 2,5-diamino-6-(1-D-ribitylamino)pyrimidin-4(3H)-one 5'-phosphate + NAD(+) in the intracellular. 2,5-diamino-6-(5-phospho-D-ribitylamino)pyrimidin-4(3H)-one:NAD+ 1'-oxidoreductase (EC 1.1.1.302), encoded by Metbo_0239 or Metbo_2125.
- 2 H(+) + flavin mononucleotide + NADPH ⇌ FMNH2 + NADP(+) in the intracellular. FMNH2:NADP+ oxidoreductase (EC 1.5.1.-, 1.5.1.29, 1.5.1.38, 1.5.1.39), encoded by MetaCyc_GI5U_76_MONOMER or MetaCyc_GI5U_995_MONOMER or MetaCyc_GI5U_1369_MONOMER or MetaCyc_GI5U_1466_MONOMER or MetaCyc_GI5U_1484_MONOMER or MetaCyc_GI5U_1524_MONOMER or MetaCyc_GI5U_2329_MONOMER.
- H(+) + 1-deoxy-L-glycero-tetrulose 4-phosphate + formate ⇌ D-ribulose 5-phosphate(2-) in the intracellular. D-ribulose 5-phosphate formate-lyase (L-3,4-dihydroxybutan-2-one 4-phosphate-forming) (EC 4.1.99.12), encoded by Metbo_0046 or MetaCyc_GI5U_47_MONOMER.
- H(+) + flavin mononucleotide + ADP ⇌ riboflavin + ATP in the intracellular. ATP:riboflavin 5'-phosphotransferase (EC 2.7.1.26), encoded by Metbo_0045.
- 3 H2O + GTP ⇌ 2 H(+) + 2-amino-5-formylamino-6-(1-D-ribosylamino)pyrimidin-4(3H)-one 5'-phosphate + 2 phosphate in the intracellular. GTP 8,9-hydrolase (phosphate-forming) (EC 3.5.4.29), encoded by Metbo_2437 or MetaCyc_GI5U_2487_MONOMER.
- H2O + 2-amino-5-formylamino-6-(1-D-ribosylamino)pyrimidin-4(3H)-one 5'-phosphate ⇌ H(+) + formate + 2,5-diamino-4-hydroxy-6-(5-phosphonatoribosylamino)pyrimidine(3-) in the intracellular. 2-amino-5-formylamino-6-(5-phospho-D-ribosylamino)pyrimidin-4(3H)-one amidohydrolase (EC 3.5.1.102), encoded by Metbo_2103 or MetaCyc_GI5U_2144_MONOMER.
- H(+) + ATP + flavin mononucleotide ⇌ diphosphate(3-) + FAD in the intracellular. ATP:FMN adenylyltransferase (EC 2.7.7.2), encoded by Metbo_1957 or MetaCyc_GI5U_1995_MONOMER.